2702.148 (emmamglass/bacterialvaginosis_interactions), a genome-scale metabolic model of Gardnerella vaginalis: subsystems with one or two reactions
The model file names no subsystems; reactions are grouped by the subsystem or pathway that their identifiers have in BiGG, VMH, KEGG or MetaCyc, so a group may be only a fragment of its pathway.
Gene identifiers with a prefix, such as gva:HMPREF0424_0359, appear to be sequence matches in KEGG and can belong to other species.

Synthesis and degradation of ketone bodies
- Acetyl-CoA + Acetoacetyl-CoA + H2O => CoA + HMG-CoA + H+ in the cytosol. Hydroxymethylglutaryl Coa Synthase, Mitochondrial (EC 2.3.3.10, 4.1.3.5), encoded by gva:HMPREF0424_0359.

Ascorbate and aldarate metabolism
- L-Ascorbate + Protein N-pros-phosphohistidine <=> L-Ascorbate 6-phosphate + Protein histidine in the cytosol. rxn07486 (EC 2.7.1.69), encoded by gva:HMPREF0424_0633 or gva:HMPREF0424_1264 or gva:HMPREF0424_1266 or gva:HMPREF0424_1267.

Pentose and glucuronate interconversions
- UTP + Glucose-1-phosphate <=> UDP-glucose + PPi in the cytosol. GALU (EC 2.7.7.9), encoded by gva:HMPREF0424_0790.

Glyoxylate and dicarboxylate metabolism
- 10-Formyltetrahydrofolate + H2O <=> Tetrahydrofolate + Formate + H+ in the cytosol. Formyltetrahydrofolate Hydrolase (EC 3.5.1.10), encoded by sali:L593_08190.
- 2-Phosphoglycolate + H2O => Glycolate + Phosphate in the cytosol. Phosphoglycolate Phosphatase, Glyoxysomal (EC 3.1.3.18), encoded by gva:HMPREF0424_0795 or cgy:CGLY_10085.

Ubiquinone and other terpenoid-quinone biosynthesis
- 1-4-Dihydroxy-2-naphthoate + Phytyl diphosphate => Demethylphylloquinone + CO2 + PPi + 2 H+ in the cytosol. rxn04673 (EC 2.5.1.-), encoded by gva:HMPREF0424_0615.
- L-Tyrosine + 2-Oxoglutarate <=> p-hydroxyphenylpyruvate + L-Glutamate in the cytosol. Tyrosine Transaminase (EC 2.6.1.1, 2.6.1.5, 2.6.1.57), encoded by gva:HMPREF0424_0235 or gva:HMPREF0424_1220.

Butanoate metabolism
- 4-Oxobutanoate + NADH + H+ <=> 4-Hydroxybutanoate + NAD in the cytosol. 4-Hydroxybutanoate:NAD+ oxidoreductase (EC 1.1.1.61, 1.2.1.16), encoded by gva:HMPREF0424_0561.
- Butanal + NAD + CoA <=> Butyryl-CoA + NADH + H+ in the cytosol. butanal dehydrogenase (EC 1.2.1.10, 1.2.1.57, 1.2.1.87), encoded by gva:HMPREF0424_0254.

Biosynthesis of ansamycins
- Aminofructose 6-phosphate + ribose-5-phosphate <=> Iminoerythrose 4-phosphate + Sedoheptulose7-phosphate in the cytosol. 1-deoxy-1-imino-D-erythrose 4-phosphate synthase (EC 2.2.1.1), encoded by gva:HMPREF0424_0902.

Aminoacyl-tRNA biosynthesis
- Glu-tRNA(Gln) + H2O + ATP + L-Glutamine <=> Gln-tRNA(Gln) + ADP + Phosphate + L-Glutamate + H+ in the cytosol. Glu-Trna(Gln):L-Glutamine Amido-Ligase(Adp-Forming) (EC 6.3.5.7), encoded by nac:AQV86_03005 or gva:HMPREF0424_0105 or gvg:HMPREF0421_20063 or gvg:HMPREF0421_20065.
- Asn-tRNA(Asn) + ADP + Phosphate + L-Glutamate + 2 H+ <=> Asp-tRNA(Asn) + H2O + ATP + L-Glutamine in the cytosol. Asp-tRNA(Asn):L-glutamine amido-ligase (ADP-forming) (EC 6.3.5.6), encoded by nac:AQV86_03005 or gva:HMPREF0424_0105 or gvg:HMPREF0421_20063 or gvg:HMPREF0421_20065.

Phenylpropanoid biosynthesis
- beta-D-Glucosyl-2-coumarinate + H2O <=> beta-D-Glucose + 2-Coumarinate in the cytosol. Beta-D-Glucosyl-2-Coumarinate Glucohydrolase (EC 3.2.1.21), encoded by noa:BKM31_32915 or now:GBF35_11770.

D-Alanine metabolism
- L-Alanine <=> D-Alanine in the cytosol. ALAR (EC 5.1.1.1), encoded by rrs:RoseRS_2559 or coa:DR71_1499 or gva:HMPREF0424_1052.
- ATP + 2 D-Alanine => ADP + Phosphate + H+ + Ala-Ala in the cytosol. ALAALAr (EC 6.3.2.4), encoded by gva:HMPREF0424_1233.

Histidine metabolism
- imidazole acetol-phosphate + L-Glutamate <=> L-histidinol-phosphate + 2-Oxoglutarate in the cytosol. 5-Amino-2-oxopentanoate:2-oxoglutarate aminotransferase (EC 2.6.1.9), encoded by gva:HMPREF0424_0235.

molybdenum cofactor biosynthesis
- Molybdopterin + ATP <=> 5'-O-{[({[(5aR,8R,9aR)-2-amino-4-oxo-6-sulfanyl-7-sulfido-3,5,5a,8,9a,10-hexahydro-4H-pyrano[3,2-g]pteridin-8-yl]methoxy}phosphinato)oxy]phosphinato}adenosine + PPi in the cytosol. ATP:molybdopterin adenylyltransferase (EC 2.7.7.75), encoded by bbay:A4V04_07180.
- Molybdate + 5'-O-{[({[(5aR,8R,9aR)-2-amino-4-oxo-6-sulfanyl-7-sulfido-3,5,5a,8,9a,10-hexahydro-4H-pyrano[3,2-g]pteridin-8-yl]methoxy}phosphinato)oxy]phosphinato}adenosine + H+ <=> Mo-molybdopterin + H2O + AMP in the cytosol. Adenylyl-Molybdopterin:Molybdate Molybdate Transferase (Amp-Forming) (EC 2.10.1.1), encoded by aai:AARI_04680 or iva:Isova_2221.

Steroid hormone biosynthesis
- Estrone 3-sulfate + H2O => Estrone + Sulfate + H+ in the cytosol. Estrone 3-sulfate sulfohydrolase (EC 3.1.6.1, 3.1.6.2), encoded by vir:X953_15095.

Inositol phosphate metabolism
- Inositol 1-phosphate + H2O => L-Inositol + Phosphate in the cytosol. 1D-myo-Inositol 1-phosphate phosphohydrolase (EC 3.1.3.25), encoded by gva:HMPREF0424_0896.
- Inositol 4-phosphate + H2O => Phosphate + L-Inositol in the cytosol. 1D-myo-Inositol 4-phosphate phosphohydrolase (EC 3.1.3.25), encoded by gva:HMPREF0424_0896.

ribose phosphorylation
- Ribose <=> beta-D-Ribofuranose in the cytosol. D-Ribose Pyranase (EC 5.-.-.-, 5.4.99.-, 5.4.99.62), encoded by gva:HMPREF0424_1335.

Biotin metabolism
- BIOT + ATP => Biotinyl-5-AMP + PPi in the cytosol. Biotin:CoA ligase (AMP-forming) (EC 6.2.1.11, 6.3.4.10, 6.3.4.11), encoded by gva:HMPREF0424_1201 or wci:WS105_0555.
- Apo-[carboxylase] + Biotinyl-5-AMP <=> Holo-[carboxylase] + AMP + 2 H+ in the cytosol. Biotinyl-5'-AMP:apo-[carboxylase] ligase (AMP-forming) (EC 6.3.4.10, 6.3.4.11, 6.3.4.15), encoded by gva:HMPREF0424_1201 or wci:WS105_0555.

Nitrogen metabolism
- N2 + 8 Reducedferredoxin + 16 H2O + 16 ATP <=> 8 Oxidizedferredoxin + H2 + 16 ADP + 16 Phosphate + 2 NH3 + 6 H+ in the cytosol. reduced ferredoxin:dinitrogen oxidoreductase (ATP-hydrolysing) (EC 1.18.6.1), encoded by mdv:C5Q96_04625.
- Carbamate + ATP <=> ADP + Carbamoylphosphate in the cytosol. ATP:carbamate phosphotransferase (EC 2.7.2.2), encoded by gva:HMPREF0424_0917 or gva:HMPREF0424_0918 or haxi:HAALTHF_04080n.

Chloroalkane and chloroalkene degradation
- Ethyne + H2O + ATP + H+ + Reducedferredoxin <=> Ethylene + ADP + Phosphate + Oxidizedferredoxin in the cytosol. Reduced Ferredoxin:Acetylene Oxidoreductase (Atp-Hydrolysing) (EC 1.18.6.1), encoded by mdv:C5Q96_04625.
- cis-3-Chloro-2-propene-1-ol + NAD <=> cis-3-Chloroallyl aldehyde + NADH + H+ in the cytosol. cis-3-Chloro-2-propene-1-ol:NAD+ oxidoreductase (EC 1.1.1.1), encoded by gva:HMPREF0424_0254.

superpathway of seleno-compound metabolism
- O-Acetyl-L-serine + Selenide <=> Selenocysteine + Acetate in the cytosol. O3-Acetyl-L-serine acetate-lyase (adding hydrogen sulfide) (EC 2.5.1.47), encoded by pfla:Pflav_073950 or gva:HMPREF0424_0549.

Limonene and pinene degradation
- (4S,7R)-4-Isopropenyl-7-methyl-2-oxo-oxepanone + H2O => (3S)-6-Hydroxy-3-isopropenyl-heptanoate + H+ in the cytosol. 4-isopropenyl-7-methyloxepan-2-one lactonohydrolase (EC 3.1.1.83), encoded by lmoi:VV02_08280.

Caprolactam degradation
- 2-Oxepanone + H2O => 6-Hydroxyhexanoate + H+ in the cytosol. epsilon-Caprolactone lactonohydrolase (EC 3.1.1.-, 3.1.1.17), encoded by lmoi:VV02_08280.

lactose degradation II
- 3-Ketolactose + H2O <=> 3-Keto-beta-D-galactose + beta-D-Glucose in the cytosol. 3-Ketolactose Hydrolase (EC 3.2.1.23), encoded by nao:Y958_30200 or bbf:BBB_0459.

Styrene degradation
- Acrylamide + H2O => Acrylate + NH3 in the cytosol. Acrylamidase (EC 3.5.1.4), encoded by lagg:B0E33_10030 or vei:Veis_0353.

Tryptophan metabolism
- Indole-3-acetamide + H2O => Indoleacetate + NH3 in the cytosol. Indole Acetamide Hydrolase (EC 3.5.1.4), encoded by lagg:B0E33_10030 or vei:Veis_0353.

Naphthalene degradation
- (2-Naphthyl)methanol + NAD <=> 2-Naphthaldehyde + NADH + H+ in the cytosol. Alcohol:Nad+ Oxidoreductase (EC 1.1.1.1), encoded by gva:HMPREF0424_0254.
- 1-Naphthalenemethanol + NAD <=> 1-Naphthaldehyde + NADH + H+ in the cytosol. 1-Hydroxymethylnaphthalene:Nad+ Oxidoreductase (EC 1.1.1.1), encoded by gva:HMPREF0424_0254.

Fatty Acid Degradation
- 1-Alcohol + NAD <=> RCHO + NADH + H+ in the cytosol. primary_alcohol:NAD+ oxidoreductase (EC 1.1.1.1, 1.1.1.71), encoded by gva:HMPREF0424_0254.
- 2 Acetyl-CoA <=> CoA + Acetoacetyl-CoA in the cytosol. Acetyl-Coa C-Acyltransferase, Putative / 3-Ketoacyl-Coa Thiolase, Putative (EC 2.3.1.9), encoded by gva:HMPREF0424_0362.

N-Glycan biosynthesis
- GDP-mannose + Dolichyl phosphate + H+ <=> Dolichyl phosphate D-mannose + GDP in the cytosol. GDPmannose:dolichyl-phosphate O-beta-D-mannosyltransferase (EC 2.4.1.83), encoded by nsr:NS506_07821 or nph:NP_4658A.

Glycosphingolipid biosynthesis - ganglio series
- GM2 + H2O <=> N-Acetyl-beta-D-galactosamine + GM3 in the cytosol. N-Acetyl-D-galactosaminyl-(N-acetylneuraminyl)-D-galactosyl-D- glucosylceramide N-acetylhexosaminohydrolase (EC 3.2.1.52), encoded by vig:BKP57_05100.

cyanate degradation
- H+ + H2CO3 <=> H2O + CO2 in the cytosol. Carbonic acid hydro-lyase (EC 4.2.1.1), encoded by gva:HMPREF0424_0017.

glycerol degradation V
- Glycerone + Phosphoenolpyruvate => Pyruvate + Glycerone-phosphate in the cytosol. Phosphoenolpyruvate:glycerone phosphotransferase (EC 2.7.1.121), encoded by cug:C1N91_08300.

Chlorocyclohexane and chlorobenzene degradation
- Chloroacetic acid + H2O <=> Cl- + H+ + Glycolate in the cytosol. Chloroacetic acid halidohydrolase (EC 3.8.1.2, 3.8.1.3), encoded by gva:HMPREF0424_0848.

Fatty acid elongation
- Acetyl-CoA + Butyryl-CoA <=> 3-Oxohexanoyl-CoA + CoA in the cytosol. Acetyl-Coa C-Acyltransferase, Putative / 3-Ketoacyl-Coa Thiolase, Putative (EC 2.3.1.16, 2.3.1.9), encoded by gva:HMPREF0424_0362.

Sulfur metabolism
- Alkanesulfonate + FMNH2 + O2 <=> H2O + FMN + Sulfite + RCHO in the cytosol. alkanesulfonate, reduced-FMN:oxygen oxidoreductase (EC 1.14.14.5), encoded by pam:PANA_1376.

Butirosin and neomycin biosynthesis
- NADPH + FMN + H+ <=> NADP + FMNH2 in the cytosol. FMN reductase (EC 1.5.1.-, 1.5.1.29, 1.5.1.38), encoded by gvg:HMPREF0421_20229.

enterobacterial common antigen biosynthesis
- UDP-N-acetylglucosamine + Undecaprenylphosphate <=> Undecaprenyl diphospho N-acetyl-glucosamine + UMP in the cytosol. Udp-N-Acetyl-D-Glucosamine:Undecaprenyl-Phosphate N-Acetyl-D-Glucosamine Phosphotransferase (EC 2.7.8.33), encoded by gva:HMPREF0424_1083.

glycogen degradation I
- Maltotetraose + Phosphate <=> Amylotriose + Glucose-1-phosphate in the cytosol. Maltodextrin Phosphorylase (EC 2.4.1.1), no gene assigned.
- H2O + Amylotriose <=> Maltose + ALPHA-D-GLUCOSE in the cytosol. RXN0-5183 (EC 3.2.1.20), no gene assigned.

Carotenoid biosynthesis
- 3 FADH2 + 4,4'-Diaponeurosporene => Dehydrosqualene + 3 FAD in the cytosol. 4,4'-Diapophytoene:Fad Oxidoreductase (EC 1.3.8.o), no gene assigned.
- Dehydrosqualene => 4,4'-Diaponeurosporene + 6 H+ in the cytosol. 4,4'-Diapophytoene:Fad Oxidoreductase (EC 1.3.8.2), no gene assigned.

indole-3-acetate degradation
- NADH-P-OR-NOP + O2 + 3 H+ + Anthranilate <=> Catechol + NAD(P)+ + CO2 + NH3 in the cytosol. Anthranilate Hydroxylase (EC 1.14.12.1), no gene assigned.

archaetidylserine and archaetidylethanolamine biosynthesis
- (2S)-2,3-bis{[(3R,7R,11R)-3,7,11,15-tetramethylhexadecyl]oxy}propyl phosphate + 16 Oxidized-ferredoxins <=> 2,3-Bis-O-(geranylgeranyl)glycerol 1-phosphate + 16 H+ + 16 Reduced-ferredoxins in the cytosol. rxn45744_c, no gene assigned.
- 8 NAD(P)+ + (2S)-2,3-bis{[(3R,7R,11R)-3,7,11,15-tetramethylhexadecyl]oxy}propyl phosphate <=> 8 H+ + 2,3-Bis-O-(geranylgeranyl)glycerol 1-phosphate + 8 NADH-P-OR-NOP in the cytosol. rxn46348_c (EC 1.3.1.101), no gene assigned.

L-proline biosynthesis II (from arginine)
- H2O + 2 H+ + Citrulline <=> CO2 + NH3 + Ornithine in the cytosol. L-Citrulline N5-carbamoyldihydrolase (EC 3.5.1.20), no gene assigned.

superpathway of phospholipid biosynthesis I (bacteria)
- Glycerol-3-phosphate + strcoa <=> 1-octadecanoyl-sn-glycerol 3-phosphate + CoA in the cytosol. Rxnqt-4383.M (EC 2.3.1.15), no gene assigned.

assimilatory sulfate reduction II
- 3 H2O + H2S + 6 Oxidized-ferredoxins <=> 6 H+ + Sulfite + 6 Reduced-ferredoxins in the cytosol. SULFITE-REDUCTASE-FERREDOXIN-RXN (EC 1.8.7.1), no gene assigned.

L-methionine biosynthesis IV (archaea)
- 3 H+ + H2S + L-Aspartate4-semialdehyde + 2 Reduced-ferredoxins <=> H2O + Homocysteine + 2 Oxidized-ferredoxins in the cytosol. rxn41427_c (EC 2.8.1.m), no gene assigned.

pyoverdine I biosynthesis
- L-Lysine + L-2,4-Diaminobutyrate + 2 N5-formyl-N5-hydroxy-L-ornithine + 11 ATP + L-Glutamate + L-Arginine + 2 L-Serine + L-Tyrosine + 2 L-Threonine <=> ferribactin + H2O + 11 PPi + 11 AMP + 22 H+ in the cytosol. rxn42091_c, no gene assigned.
- 2 N5-formyl-N5-hydroxy-L-ornithine + L-Glutamate + L-Lysine + L-Arginine + 2 L-Serine + L-Tyrosine + 2 L-Threonine + L-2,4-Diaminobutyrate <=> ferribactin + 12 H2O in the cytosol. RXN-11126, no gene assigned.

hypotaurine degradation
- Pyruvate + Hypotaurine <=> 2-sulfinoacetaldehyde + L-Alanine in the cytosol. rxn42436_c (EC 2.6.1.77), no gene assigned.
- H2O + 2-sulfinoacetaldehyde <=> Acetaldehyde + Sulfite in the cytosol. rxn44232_c, no gene assigned.

superpathway of ergosterol biosynthesis I
- 2 Farnesyldiphosphate + NADH-P-OR-NOP <=> 2 PPi + H+ + Supraene + NAD(P)+ in the cytosol. squalene synthase (EC 2.5.1.21), no gene assigned.

poly(ribitol phosphate) wall teichoic acid biosynthesis I (B. subtilis)
- Undecaprenyl diphospho N-acetyl-glucosamine + UDP-N-acetyl-D-mannosamine <=> N-Acetyl-beta-D-mannosaminyl-1,4-N-acetyl-D- glucosaminyldiphosphoundecaprenol + UDP in the cytosol. Udp-N-Acetyl-D-Mannosamine:N-Acetyl-Beta-D-Glucosaminyldiphosphoundecaprenol Beta-1,4-N-Acetylmannosaminyltransferase (EC 2.4.1.187), no gene assigned.

sphingolipid recycling and degradation (yeast)
- H2O + Sphinganine 1-phosphate => DIHYDRO-SPHINGOSINE + Phosphate in the cytosol. DHS-1-P phosphatase (EC 3.1.3.-), no gene assigned.

iron reduction and absorption
- 2 Fe2+ [extracellular] <=> 2 Fe2+ [cytosol]. RXN-9458.ce, no gene assigned.

hydrogen production I
- NAD + 2 H2 + 2 Oxidized-ferredoxins <=> NADH + 3 H+ + 2 Reduced-ferredoxins in the cytosol. bifurcating [FeFe] hydrogenase (EC 1.12.1.4), no gene assigned.